One subsystem of Path2Models BMID000000142694, a genome-scale metabolic model of Synechocystis sp. PCC 6803: 5 reactions and 2 genes.
The model assigns no subsystems; reactions are grouped by the KEGG pathway of their KEGG reaction, so a group may be only a fragment of its pathway. Arrows are two-way because the pipeline did not curate directions.

1. Donor:hydrogen-peroxide oxidoreductase, EC 1.11.1.21, 1.11.1.7
   4-hydroxycinnamyl alcohol <-> p-hydroxyphenyl lignin  (intracellular)
   Genes: MYO_114110

2. Donor:hydrogen-peroxide oxidoreductase, EC 1.11.1.21, 1.11.1.7
   coniferol <-> guaiacyl lignin  (intracellular)
   Genes: MYO_114110

3. Donor:hydrogen-peroxide oxidoreductase, EC 1.11.1.21, 1.11.1.7
   sinapyl alcohol <-> syringal lignin  (intracellular)
   Genes: MYO_114110

4. beta-D-Glucosyl-2-coumarinate glucohydrolase, EC 3.2.1.21
   H2O + cis-beta-D-glucosyl-2-hydroxycinnamate <-> cis-2-coumarate + D-glucopyranose  (intracellular)
   Genes: MYO_118770

5. R04999
   H2O + coumarin <-> H(+) + cis-2-coumarate  (intracellular)

Subsystem: Phenylpropanoid biosynthesis